Cardiolipin Biosynthesis CL(10:0/15:0/16:0/25:0) (SMP0177838)

Organism: Homo sapiens
Category: Metabolic

Description
Cardiolipin (CL) is an important component of the inner mitochondrial membrane where it constitutes about 20% of the total lipid composition. It is essential for the optimal function of numerous enzymes that are involved in mitochondrial energy metabolism (Wikipedia). Cardiolipin biosynthesis occurs mainly in the mitochondria, but there also exists an alternative synthesis route for CDP-diacylglycerol that takes place in the endoplasmic reticulum. This second route may supplement this pathway. All membrane-localized enzymes are coloured dark green in the image. First, dihydroxyacetone phosphate (or glycerone phosphate) from glycolysis is used by the cytosolic enzyme glycerol-3-phosphate dehydrogenase [NAD(+)] to synthesize sn-glycerol 3-phosphate. Second, the mitochondrial outer membrane enzyme glycerol-3-phosphate acyltransferase esterifies an acyl-group to the sn-1 position of sn-glycerol 3-phosphate to form 1-acyl-sn-glycerol 3-phosphate (lysophosphatidic acid or LPA). Third, the enzyme 1-acyl-sn-glycerol-3-phosphate acyltransferase converts LPA into phosphatidic acid (PA or 1,2-diacyl-sn-glycerol 3-phosphate) by esterifying an acyl-group to the sn-2 position of the glycerol backbone. PA is then transferred to the inner mitochondrial membrane to continue cardiolipin synthesis. Fourth, magnesium-dependent phosphatidate cytidylyltransferase catalyzes the conversion of PA into CDP-diacylglycerol. Fifth, CDP-diacylglycerol--glycerol-3-phosphate 3-phosphatidyltransferase synthesizes phosphatidylglycerophosphate (PGP). Sixth, phosphatidylglycerophosphatase and protein-tyrosine phosphatase dephosphorylates PGP to form phosphatidylglycerol (PG). Last, cardiolipin synthase catalyzes the synthesis of cardiolipin by transferring a phosphatidyl group from a second CDP-diacylglycerol to PG. It requires a divalent metal cation cofactor.

Proteins
Glycerol-3-phosphate dehydrogenase [NAD(+)], cytoplasmic (GPD1, P21695); 1-Acyl-sn-glycerol-3-phosphate acyltransferase epsilon (AGPAT5, Q9NUQ2); Phosphatidate cytidylyltransferase 2 (CDS2, O95674); CDP-diacylglycerol--glycerol-3-phosphate 3-phosphatidyltransferase, mitochondrial (PGS1, Q32NB8); Phosphatidylglycerophosphatase and protein-tyrosine phosphatase 1 (PTPMT1, Q8WUK0); Cardiolipin synthase (CRLS1, Q9UJA2); Glycerol-3-phosphate acyltransferase

Genes in the diagram
GPAM

Metabolites
CDP-DG(10:0/15:0); CDP-DG(16:0/25:0); CL(10:0/15:0/16:0/25:0); Coenzyme A; Cytidine monophosphate; Cytidine triphosphate; Decanoyl-CoA; Dihydroxyacetone phosphate; Glycerol 3-phosphate; Hydrogen Ion; LysoPA(10:0/0:0); NAD; NADH; PA(10:0/15:0); Pentadecanoyl-CoA; PG(16:0/16:0); PGP(10:0/15:0); Phosphate; Pyrophosphate; Water

Reactions among these elements
1. Dihydroxyacetone phosphate + NADH => Glycerol 3-phosphate + NAD; catalysed by Glycerol-3-phosphate dehydrogenase [NAD(+)], cytoplasmic (GPD1)
2. Decanoyl-CoA + Glycerol 3-phosphate => Coenzyme A + LysoPA(10:0/0:0); catalysed by Glycerol-3-phosphate acyltransferase (GPAM), glycerol-3-phosphate acyltransferase
3. LysoPA(10:0/0:0) + Pentadecanoyl-CoA => Coenzyme A + PA(10:0/15:0); catalysed by 1-Acyl-sn-glycerol-3-phosphate acyltransferase epsilon

References
PMID 16678169, PMID 21173190, PMID 22409430, PMID 16460752, PMID 24549054, PMID 7772607, PMID 14702039, PMID 17974005